Murein Recycling in an organism or community that the file does not name
Subsystem of SRR9220004.asm1 (Gibbons-Lab/2021_microbiome_course_data), a genome-scale metabolic model of an organism or community that the file does not name. It holds 8 reactions and 8 genes.
The model file names no subsystems; reactions are grouped by the subsystem or pathway that their identifiers have in BiGG, VMH, KEGG or MetaCyc, so a group may be only a fragment of its pathway.

- L-alanine-D-glutamate-meso-2,6-diaminoheptanedioate-D-alanine + H2O → L-alanine-D-glutamate-meso-2,6-diaminoheptanedioate + D-Alanine in the periplasm. Tetrapeptide L,D-carboxypeptidase (periplasm), no gene assigned. MetaNetX MNXR95049.
- L-alanine-D-glutamate-meso-2,6-diaminoheptanedioate [periplasm] + ATP [cytosol] + H2O [cytosol] → L-alanine-D-glutamate-meso-2,6-diaminoheptanedioate [cytosol] + ADP [cytosol] + H+ [cytosol] + Phosphate [cytosol]. Tripeptide (LalaDgluMdap) transport via ABC system (periplasm), encoded by k141_42_148 or (k141_38_163 and k141_38_164 and k141_38_166) or (k141_38_163 and k141_38_164 and k141_42_150) or (k141_38_164 and k141_38_166 and k141_42_148) or (k141_38_164 and k141_42_121 and k141_42_148) or (k141_38_164 and k141_42_148 and k141_42_150). MetaNetX MNXR94970.
- L-alanine-D-glutamate-meso-2,6-diaminoheptanedioate + ATP + UDP-N-acetylmuramate → ADP + H+ + Phosphate + UDP-N-acetylmuramoyl-L-alanyl-D-gamma-glutamyl-meso-2,6-diaminopimelate in the cytosol. UDP-N-acetylmuramate:L-alanyl-gamma-D-glutamyl-meso-diaminopimelate ligase, encoded by k141_42_157. MetaNetX MNXR143440.
- L-alanine-D-glutamate-meso-2,6-diaminoheptanedioate-D-alanine [periplasm] + ATP [cytosol] + H2O [cytosol] → L-alanine-D-glutamate-meso-2,6-diaminoheptanedioate-D-alanine [cytosol] + ADP [cytosol] + H+ [cytosol] + Phosphate [cytosol]. Tetrapeptide (LalaDgluMdapDala) transport via ABC system (periplasm), encoded by k141_42_148 or (k141_38_163 and k141_38_164 and k141_38_166) or (k141_38_163 and k141_38_164 and k141_42_150) or (k141_38_164 and k141_38_166 and k141_42_148) or (k141_38_164 and k141_42_121 and k141_42_148) or (k141_38_164 and k141_42_148 and k141_42_150). MetaNetX MNXR95050.
- L-alanine-D-glutamate-meso-2,6-diaminoheptanedioate-D-alanine + ATP + UDP-N-acetylmuramate → ADP + H+ + Phosphate + UDP-N-acetylmuramoyl-L-alanyl-D-gamma-glutamyl-meso-2,6-diaminopimelate-D-alanine in the cytosol. UDP-N-acetylmuramate:L-alanyl-gamma-D-glutamyl-meso-diaminopimelate-D-alanine ligase, encoded by k141_42_157. MetaNetX MNXR143441.
- H2O + UDP-N-acetylmuramoyl-L-alanyl-D-gamma-glutamyl-meso-2,6-diaminopimelate-D-alanine → D-Alanine + UDP-N-acetylmuramoyl-L-alanyl-D-gamma-glutamyl-meso-2,6-diaminopimelate in the cytosol. UDP-N-acetylmuramoyl-L-alanyl-D-gamma-glutamyl-meso-2,6-diaminopimelate-D-alanine L,D-carboxypeptidase, no gene assigned. MetaNetX MNXR105116.
- D-Alanyl-D-alanine + H2O → 2 D-Alanine in the cytosol. D-alanine-D-alanine dipeptidase (EC 3.4.13.22), encoded by k141_18_247. Rhea 20661, 20662; KEGG R07651; MetaNetX MNXR95675.
- D-Alanyl-D-alanine + H2O → 2 D-Alanine in the periplasm. D alanine D alanine dipeptidase (EC 3.4.13.22), no gene assigned. Rhea 20661, 20662; KEGG R07651; MetaNetX MNXR95675.

Genes: k141_42_148, k141_38_163, k141_38_164, k141_38_166, k141_42_150, k141_42_121, k141_18_247, k141_42_157